290054.0 (lanl/friendlyNets): Lipopolysaccharide biosynthesis
Organism: Eubacterium coprostanoligenes
3 reactions and 2 genes.
The model file names no subsystems; reactions are grouped by the subsystem or pathway that their identifiers have in BiGG, VMH, KEGG or MetaCyc, so a group may be only a fragment of its pathway.

1. D-glycero-beta-D-manno-heptose-7-phosphate aldose-ketose-isomerase, EC 5.3.1.28
   Sedoheptulose7-phosphate <-> D-Glycero-D-manno-heptose7-phosphate  (cytosol)
   Genes: MCI6254077.1

2. D-glycero-alpha-D-manno-heptose 7-phosphate aldose-ketose-isomerase, EC 5.3.1.28
   Sedoheptulose7-phosphate <-> (5R)-5-[(1R)-1-hydroxy-2-(phosphonatooxy)ethyl]-alpha-D-lyxopyranose  (cytosol)
   Genes: MCI6254077.1

3. ATP:D-glycero-alpha-D-manno-heptose 7-phosphate 1-phosphotransferase, EC 2.7.1.168
   ATP + (5R)-5-[(1R)-1-hydroxy-2-(phosphonatooxy)ethyl]-alpha-D-lyxopyranose -> (5R)-5-[(1R)-1-hydroxy-2-(phosphonatooxy)ethyl]-1-O-phosphonato-alpha-D-lyxopyranose + ADP + H+  (cytosol)
   Genes: MCI6254080.1